# Cardiolipin Biosynthesis CL(16:0/17:0/i-19:0/i-24:0) (SMP0223962)

Organism: Homo sapiens
Category: Metabolite Pathway / Metabolic

## Reactions among these elements
1. Dihydroxyacetone phosphate + NADH => Glycerol 3-phosphate + NAD; catalyst: Glycerol-3-phosphate dehydrogenase [NAD(+)], cytoplasmic (GPD1)

## Proteins
Glycerol-3-phosphate dehydrogenase [NAD(+)], cytoplasmic (GPD1, P21695); 1-Acyl-sn-glycerol-3-phosphate acyltransferase epsilon (AGPAT5, Q9NUQ2); Phosphatidate cytidylyltransferase 2 (CDS2, O95674); CDP-diacylglycerol--glycerol-3-phosphate 3-phosphatidyltransferase, mitochondrial (PGS1, Q32NB8); Phosphatidylglycerophosphatase and protein-tyrosine phosphatase 1 (PTPMT1, Q8WUK0); Cardiolipin synthase (CRLS1, Q9UJA2); Glycerol-3-phosphate acyltransferase

## Genes in the diagram
GPAM

## Metabolites
CDP-DG(i-19:0/i-24:0); Coenzyme A; Cytidine monophosphate; Cytidine triphosphate; Dihydroxyacetone phosphate; Glycerol 3-phosphate; Heptadecanoyl-CoA; Hydrogen Ion; LysoPA(16:0/0:0); NAD; NADH; PG(16:0/16:0); PGP(16:0/17:0); Phosphate; Pyrophosphate; Water

## Summary
Cardiolipin (CL) is an important component of the inner mitochondrial membrane where it constitutes about 20% of the total lipid composition. It is essential for the optimal function of numerous enzymes that are involved in mitochondrial energy metabolism (Wikipedia). Cardiolipin biosynthesis occurs mainly in the mitochondria, but there also exists an alternative synthesis route for CDP-diacylglycerol that takes place in the endoplasmic reticulum. This second route may supplement this pathway. All membrane-localized enzymes are coloured dark green in the image. First, dihydroxyacetone phosphate (or glycerone phosphate) from glycolysis is used by the cytosolic enzyme glycerol-3-phosphate dehydrogenase [NAD(+)] to synthesize sn-glycerol 3-phosphate. Second, the mitochondrial outer membrane enzyme glycerol-3-phosphate acyltransferase esterifies an acyl-group to the sn-1 position of sn-glycerol 3-phosphate to form 1-acyl-sn-glycerol 3-phosphate (lysophosphatidic acid or LPA). Third, the enzyme 1-acyl-sn-glycerol-3-phosphate acyltransferase converts LPA into phosphatidic acid (PA or 1,2-diacyl-sn-glycerol 3-phosphate) by esterifying an acyl-group to the sn-2 position of the glycerol backbone. PA is then transferred to the inner mitochondrial membrane to continue cardiolipin synthesis. Fourth, magnesium-dependent phosphatidate cytidylyltransferase catalyzes the conversion of PA into CDP-diacylglycerol. Fifth, CDP-diacylglycerol--glycerol-3-phosphate 3-phosphatidyltransferase synthesizes phosphatidylglycerophosphate (PGP). Sixth, phosphatidylglycerophosphatase and protein-tyrosine phosphatase dephosphorylates PGP to form phosphatidylglycerol (PG). Last, cardiolipin synthase catalyzes the synthesis of cardiolipin by transferring a phosphatidyl group from a second CDP-diacylglycerol to PG. It requires a divalent metal cation cofactor.

## References
PMID 16678169, PMID 21173190, PMID 22409430, PMID 18238778, PMID 16460752, PMID 24549054, PMID 7772607, PMID 14702039, PMID 17974005